Cardiolipin Biosynthesis CL(i-12:0/a-17:0/a-25:0/a-25:0)[rac] (SMP0367211)

Organism: Homo sapiens
Category: Metabolite Pathway / Metabolic

Description
Cardiolipin (CL) is an important component of the inner mitochondrial membrane where it constitutes about 20% of the total lipid composition. It is essential for the optimal function of numerous enzymes that are involved in mitochondrial energy metabolism (Wikipedia). Cardiolipin biosynthesis occurs mainly in the mitochondria, but there also exists an alternative synthesis route for CDP-diacylglycerol that takes place in the endoplasmic reticulum. This second route may supplement this pathway. All membrane-localized enzymes are coloured dark green in the image. First, dihydroxyacetone phosphate (or glycerone phosphate) from glycolysis is used by the cytosolic enzyme glycerol-3-phosphate dehydrogenase [NAD(+)] to synthesize sn-glycerol 3-phosphate. Second, the mitochondrial outer membrane enzyme glycerol-3-phosphate acyltransferase esterifies an acyl-group to the sn-1 position of sn-glycerol 3-phosphate to form 1-acyl-sn-glycerol 3-phosphate (lysophosphatidic acid or LPA). Third, the enzyme 1-acyl-sn-glycerol-3-phosphate acyltransferase converts LPA into phosphatidic acid (PA or 1,2-diacyl-sn-glycerol 3-phosphate) by esterifying an acyl-group to the sn-2 position of the glycerol backbone. PA is then transferred to the inner mitochondrial membrane to continue cardiolipin synthesis. Fourth, magnesium-dependent phosphatidate cytidylyltransferase catalyzes the conversion of PA into CDP-diacylglycerol. Fifth, CDP-diacylglycerol--glycerol-3-phosphate 3-phosphatidyltransferase synthesizes phosphatidylglycerophosphate (PGP). Sixth, phosphatidylglycerophosphatase and protein-tyrosine phosphatase dephosphorylates PGP to form phosphatidylglycerol (PG). Last, cardiolipin synthase catalyzes the synthesis of cardiolipin by transferring a phosphatidyl group from a second CDP-diacylglycerol to PG. It requires a divalent metal cation cofactor.

Proteins
Glycerol-3-phosphate dehydrogenase [NAD(+)], cytoplasmic (GPD1, P21695); 1-Acyl-sn-glycerol-3-phosphate acyltransferase epsilon (AGPAT5, Q9NUQ2); Phosphatidate cytidylyltransferase 2 (CDS2, O95674); CDP-diacylglycerol--glycerol-3-phosphate 3-phosphatidyltransferase, mitochondrial (PGS1, Q32NB8); Phosphatidylglycerophosphatase and protein-tyrosine phosphatase 1 (PTPMT1, Q8WUK0); Cardiolipin synthase (CRLS1, Q9UJA2); Glycerol-3-phosphate acyltransferase

Genes in the diagram
GPAM

Metabolites
Anteisoheptadecanoyl-CoA; CDP-DG(a-25:0/a-25:0); CDP-DG(i-12:0/a-17:0); Coenzyme A; Cytidine monophosphate; Cytidine triphosphate; Dihydroxyacetone phosphate; Glycerol 3-phosphate; Hydrogen Ion; Isododecanoyl-CoA; LysoPA(i-12:0/0:0); NAD; NADH; PA(i-12:0/a-17:0); PG(16:0/16:0); PGP(i-12:0/a-17:0); Phosphate; Pyrophosphate; Water

Reactions among these elements
1. Dihydroxyacetone phosphate + NADH => Glycerol 3-phosphate + NAD; enzyme: Glycerol-3-phosphate dehydrogenase [NAD(+)], cytoplasmic (GPD1)
2. Isododecanoyl-CoA + Glycerol 3-phosphate => Coenzyme A + LysoPA(i-12:0/0:0); enzyme: Glycerol-3-phosphate acyltransferase (GPAM)
3. LysoPA(i-12:0/0:0) + Anteisoheptadecanoyl-CoA => PA(i-12:0/a-17:0) + Coenzyme A; enzyme: 1-Acyl-sn-glycerol-3-phosphate acyltransferase epsilon (AGPAT5)
4. Cytidine triphosphate + PA(i-12:0/a-17:0) => Pyrophosphate + CDP-DG(i-12:0/a-17:0); enzyme: Phosphatidate cytidylyltransferase 2 (CDS2)
5. CDP-DG(i-12:0/a-17:0) + Glycerol 3-phosphate => PGP(i-12:0/a-17:0) + Cytidine monophosphate; enzyme: CDP-diacylglycerol--glycerol-3-phosphate 3-phosphatidyltransferase, mitochondrial (PGS1)

References
PMID 16678169, PMID 21173190, PMID 22409430, PMID 18238778, PMID 16460752, PMID 24549054, PMID 7772607, PMID 14702039, PMID 17974005